24_shewanella_putrefaciens_gca_900457125 (hariszaf/metabolic_toy_model): Reactions with no subsystem (part 2 of 3)
Organism: an organism or community that the file does not name
310 reactions and 247 genes.

98. Phosphatidylglycerol synthase (n-C14:0) (rxn09109_c0), EC 2.7.8.5
   Glycerol-3-phosphate + CDP-1,2-ditetradecanoylglycerol ⇌ CMP + Phosphatidylglycerophosphate ditetradecanoyl  (cytosol)
   Genes: ENSB:1p4E70iXbIPEQkQ

99. phosphatidylglycerol phosphate phosphatase (n-C14:0) (rxn09102_c0), EC 3.1.3.27
   H2O + Phosphatidylglycerophosphate ditetradecanoyl → Phosphate + H+ + Phosphatidylglycerol ditetradecanoyl  (cytosol)
   Genes: ENSB:v0pjzyuluyA3kON or ENSB:c4Tokk8skLuDmbS

100. Lysophospholipase L1 (2-acylglycerophosphotidate, n-C14:0) (periplasm) (rxn08797_c0), EC 3.1.1.5
   H2O + 1-tetradecanoyl-sn-glycerol 3-phosphate ⇌ H+ + Glycerol-3-phosphate + Myristic acid  (cytosol)
   Genes: ENSB:QMRoZMOfhojp50X

101. isotetradecanoyl-glycerol-3-phosphate O-acyltransferase (rxn10207_c0), EC 2.3.1.15
   Glycerol-3-phosphate + fa1coa → CoA + 1-isotetradecanoyl-sn-glycerol 3-phosphate  (cytosol)
   Genes: ENSB:IHAgtR1sVXx45bm

102. myristoyl-glycerol-3-phosphate O-acyltransferase (rxn10203_c0), EC 2.3.1.15
   Glycerol-3-phosphate + Myristoyl-CoA → CoA + 1-tetradecanoyl-sn-glycerol 3-phosphate  (cytosol)
   Genes: ENSB:IHAgtR1sVXx45bm

103. glycerol-3-phosphate acyltransferase (C18:1) (rxn08552_c0), EC 2.3.1.15
   2 H+ + Glycerol-3-phosphate + Octadecenoyl-ACP → ACP + 1-octadec-11-enoyl-sn-glycerol 3-phosphate  (cytosol)
   Genes: ENSB:IHAgtR1sVXx45bm

104. 1-octadec-7-enoyl-sn-glycerol 3-phosphate O-acyltransferase (n-C18:1) (rxn08089_c0), EC 2.3.1.51
   H+ + Octadecenoyl-ACP + 1-octadec-11-enoyl-sn-glycerol 3-phosphate → ACP + 1,2-dioctadec-11-enoyl-sn-glycerol 3-phosphate  (cytosol)
   Genes: ENSB:sq6cxFMx-wP0PoK or ENSB:SKz0U7wjgTtwqs_

105. diacylglycerol kinase (n-C18:1) (rxn08300_c0), EC 2.7.1.107
   ATP + 1,2-Diacyl-sn-glycerol dioctadec-11-enoyl ⇌ ADP + 1,2-dioctadec-11-enoyl-sn-glycerol 3-phosphate  (cytosol)
   Genes: ENSB:jvm8HU59EKTwKqN

106. CDP-diacylglycerol synthetase (n-C18:1) (rxn08312_c0), EC 2.7.7.41
   CTP + 1,2-dioctadec-11-enoyl-sn-glycerol 3-phosphate → PPi + H+ + CDP-1,2-dioctadec-11-enoylglycerol  (cytosol)
   Genes: ENSB:jENGfrKe4dfIGrX or ENSB:MW2gt-1ys93iaw2

107. Phosphatidylserine syntase (n-C18:1) (rxn09211_c0), EC 2.7.8.8
   L-Serine + CDP-1,2-dioctadec-11-enoylglycerol → CMP + 2 H+ + phosphatidylserine dioctadec-11-enoyl  (cytosol)
   Genes: ENSB:zFPPiBr__jY8oRP or ENSB:lcib0dc6GJYsY1_

108. Phosphatidylserine decarboxylase (n-C18:1) (rxn09203_c0), EC 4.1.1.65
   2 H+ + phosphatidylserine dioctadec-11-enoyl → CO2 + phosphatidylethanolamine dioctadec-11-enoyl  (cytosol)
   Genes: ENSB:F5UpHpDkkmMW0f8

109. Phosphatidylglycerol synthase (n-C14:1) (rxn09110_c0), EC 2.7.8.5
   Glycerol-3-phosphate + CDP-1,2-ditetradec-7-enoylglycerol ⇌ CMP + Phosphatidylglycerophosphate ditetradec-7-enoyl  (cytosol)
   Genes: ENSB:1p4E70iXbIPEQkQ

110. phosphatidylglycerol phosphate phosphatase (n-C14:1) (rxn09103_c0), EC 3.1.3.27
   H2O + Phosphatidylglycerophosphate ditetradec-7-enoyl → Phosphate + H+ + Phosphatidylglycerol ditetradec-7-enoyl  (cytosol)
   Genes: ENSB:v0pjzyuluyA3kON or ENSB:c4Tokk8skLuDmbS

111. Lysophospholipase L2 (2-acylglycerophosphotidate, n-C14:0) (rxn08818_c0), EC 3.1.1.5
   H2O + 2-tetradecanoyl-sn-glycerol 3-phosphate ⇌ 2 H+ + Glycerol-3-phosphate + Myristic acid  (cytosol)
   Genes: ENSB:QMRoZMOfhojp50X

112. Glycerophosphodiester phosphodiesterase (Glycerophosphoserine) (rxn08668_c0), EC 3.1.4.46
   H2O + Glycerophosphoserine ⇌ L-Serine + H+ + Glycerol-3-phosphate  (cytosol)
   Genes: ENSB:hgFRPhvoe4-1uJ- or ENSB:Jawq04pR-MD9lD6

113. isohexadecanoyl-CDPdiacylglycerol-serine O-phosphatidyltransferase (rxn10231_c0), EC 2.7.8.8
   L-Serine + CDP-1,2-diisohexadecanoylglycerol → CMP + 2 H+ + Diisohexadecanoylphosphatidylserine  (cytosol)
   Genes: ENSB:zFPPiBr__jY8oRP or ENSB:lcib0dc6GJYsY1_

114. isohexadecanoyl-phosphatidylserine decarboxylase (rxn10237_c0), EC 4.1.1.65
   2 H+ + Diisohexadecanoylphosphatidylserine → CO2 + Diisohexadecanoylphosphatidylethanolamine  (cytosol)
   Genes: ENSB:F5UpHpDkkmMW0f8

115. isotetradecanoyl-CDPdiacylglycerol-serine O-phosphatidyltransferase (rxn10228_c0), EC 2.7.8.8
   L-Serine + CDP-1,2-diisotetradecanoylglycerol → CMP + 2 H+ + Diisotetradecanoylphosphatidylserine  (cytosol)
   Genes: ENSB:zFPPiBr__jY8oRP or ENSB:lcib0dc6GJYsY1_

116. isotetradecanoyl-phosphatidylserine decarboxylase (rxn10234_c0), EC 4.1.1.65
   2 H+ + Diisotetradecanoylphosphatidylserine → CO2 + Diisotetradecanoylphosphatidylethanolamine  (cytosol)
   Genes: ENSB:F5UpHpDkkmMW0f8

117. Phosphatidylserine syntase (n-C16:1) (rxn09209_c0), EC 2.7.8.8
   L-Serine + CDP-1,2-dihexadec-9-enoylglycerol → CMP + 2 H+ + phosphatidylserine dihexadec-9-enoyl  (cytosol)
   Genes: ENSB:zFPPiBr__jY8oRP or ENSB:lcib0dc6GJYsY1_

118. Phosphatidylserine decarboxylase (n-C16:1) (rxn09201_c0), EC 4.1.1.65
   2 H+ + phosphatidylserine dihexadec-9-enoyl → CO2 + phosphatidylethanolamine dihexadec-9enoyl  (cytosol)
   Genes: ENSB:F5UpHpDkkmMW0f8

119. anteisopentadecanoyl-CDPdiacylglycerol-serine O-phosphatidyltransferase (rxn10230_c0), EC 2.7.8.8
   L-Serine + CDP-1,2-dianteisopentadecanoylglycerol → CMP + 2 H+ + Dianteisopentadecanoylphosphatidylserine  (cytosol)
   Genes: ENSB:zFPPiBr__jY8oRP or ENSB:lcib0dc6GJYsY1_

120. anteisopentadecanoyl-phosphatidylserine decarboxylase (rxn10236_c0), EC 4.1.1.65
   2 H+ + Dianteisopentadecanoylphosphatidylserine → CO2 + Dianteisopentadecanoylphosphatidylethanolamine  (cytosol)
   Genes: ENSB:F5UpHpDkkmMW0f8

121. anteisoheptadecanoyl-CDPdiacylglycerol-serine O-phosphatidyltransferase (rxn10227_c0), EC 2.7.8.8
   L-Serine + CDP-1,2-dianteisoheptadecanoylglycerol → CMP + 2 H+ + Dianteisoheptadecanoylphosphatidylserine  (cytosol)
   Genes: ENSB:zFPPiBr__jY8oRP or ENSB:lcib0dc6GJYsY1_

122. anteisoheptadecanoyl-phosphatidylserine decarboxylase (rxn10233_c0), EC 4.1.1.65
   2 H+ + Dianteisoheptadecanoylphosphatidylserine → CO2 + Dianteisoheptadecanoylphosphatidylethanolamine  (cytosol)
   Genes: ENSB:F5UpHpDkkmMW0f8

123. Phosphatidylserine syntase (n-C18:0) (rxn09210_c0), EC 2.7.8.8
   L-Serine + CDP-1,2-dioctadecanoylglycerol → CMP + 2 H+ + phosphatidylserine dioctadecanoyl  (cytosol)
   Genes: ENSB:zFPPiBr__jY8oRP or ENSB:lcib0dc6GJYsY1_

124. Phosphatidylserine decarboxylase (n-C18:0) (rxn09202_c0), EC 4.1.1.65
   2 H+ + phosphatidylserine dioctadecanoyl → CO2 + phosphatidylethanolamine dioctadecanoyl  (cytosol)
   Genes: ENSB:F5UpHpDkkmMW0f8

125. Phosphatidylserine syntase (n-C12:0) (rxn09205_c0), EC 2.7.8.8
   L-Serine + CDP-1,2-didodecanoylglycerol → CMP + 2 H+ + phosphatidylserine didodecanoyl  (cytosol)
   Genes: ENSB:zFPPiBr__jY8oRP or ENSB:lcib0dc6GJYsY1_

126. Phosphatidylserine decarboxylase (n-C12:0) (rxn09197_c0), EC 4.1.1.65
   2 H+ + phosphatidylserine didodecanoyl → CO2 + phosphatidylethanolamine didodecanoyl  (cytosol)
   Genes: ENSB:F5UpHpDkkmMW0f8

127. isopentadecanoyl-CDPdiacylglycerol-serine O-phosphatidyltransferase (rxn10229_c0), EC 2.7.8.8
   L-Serine + CDP-1,2-diisopentadecanoylglycerol → CMP + 2 H+ + Diisopentadecanoylphosphatidylserine  (cytosol)
   Genes: ENSB:zFPPiBr__jY8oRP or ENSB:lcib0dc6GJYsY1_

128. isopentadecanoyl-phosphatidylserine decarboxylase (rxn10235_c0), EC 4.1.1.65
   2 H+ + Diisopentadecanoylphosphatidylserine → CO2 + Diisopentadecanoylphosphatidylethanolamine  (cytosol)
   Genes: ENSB:F5UpHpDkkmMW0f8

129. isoheptadecanoyl-CDPdiacylglycerol-serine O-phosphatidyltransferase (rxn10226_c0), EC 2.7.8.8
   L-Serine + CDP-1,2-diisoheptadecanoylglycerol → CMP + 2 H+ + Diisoheptadecanoylphosphatidylserine  (cytosol)
   Genes: ENSB:zFPPiBr__jY8oRP or ENSB:lcib0dc6GJYsY1_

130. isoheptadecanoyl-phosphatidylserine decarboxylase (rxn10232_c0), EC 4.1.1.65
   2 H+ + Diisoheptadecanoylphosphatidylserine → CO2 + Diisoheptadecanoylphosphatidylethanolamine  (cytosol)
   Genes: ENSB:F5UpHpDkkmMW0f8

131. Phosphatidylserine syntase (n-C14:1) (rxn09207_c0), EC 2.7.8.8
   L-Serine + CDP-1,2-ditetradec-7-enoylglycerol → CMP + 2 H+ + phosphatidylserine ditetradec-7-enoyl  (cytosol)
   Genes: ENSB:zFPPiBr__jY8oRP or ENSB:lcib0dc6GJYsY1_

132. Phosphatidylserine decarboxylase (n-C14:1) (rxn09199_c0), EC 4.1.1.65
   2 H+ + phosphatidylserine ditetradec-7-enoyl → CO2 + phosphatidylethanolamine ditetradec-7-enoyl  (cytosol)
   Genes: ENSB:F5UpHpDkkmMW0f8

133. Phosphatidylserine syntase (n-C16:0) (rxn09208_c0), EC 2.7.8.8
   L-Serine + CDP-1,2-dihexadecanoylglycerol → CMP + 2 H+ + phosphatidylserine dihexadecanoyl  (cytosol)
   Genes: ENSB:zFPPiBr__jY8oRP or ENSB:lcib0dc6GJYsY1_

134. Phosphatidylserine decarboxylase (n-C16:0) (rxn09200_c0), EC 4.1.1.65
   2 H+ + phosphatidylserine dihexadecanoyl → CO2 + phosphatidylethanolamine dihexadecanoyl  (cytosol)
   Genes: ENSB:F5UpHpDkkmMW0f8

135. anteisoheptadecanoyl-glycerol-3-phosphate O-acyltransferase (rxn10206_c0), EC 2.3.1.15
   Glycerol-3-phosphate + fa12coa → CoA + 1-anteisoheptadecanoyl-sn-glycerol 3-phosphate  (cytosol)
   Genes: ENSB:IHAgtR1sVXx45bm

136. glycerol-3-phosphate: acyl-coa acyltransferase (16:0) (rxn10202_c0), EC 2.3.1.15
   H+ + Glycerol-3-phosphate + Palmitoyl-CoA → CoA + 1-hexadecanoyl-sn-glycerol 3-phosphate  (cytosol)
   Genes: ENSB:IHAgtR1sVXx45bm

137. anteisoheptadecanoyl-CDPdiacylglycerol:sn-glycerol-3-phosphate 3-phosphatidyltransferase (rxn10260_c0), EC 2.7.8.5
   Glycerol-3-phosphate + CDP-1,2-dianteisoheptadecanoylglycerol ⇌ CMP + Dianteisoheptadecanoylphosphatidylglycerophosphate  (cytosol)
   Genes: ENSB:1p4E70iXbIPEQkQ

138. anteisoheptadecanoyl-Phosphatidylglycerophosphate phosphohydrolase (rxn10266_c0), EC 3.1.3.27
   H2O + Dianteisoheptadecanoylphosphatidylglycerophosphate → Phosphate + H+ + Dianteisoheptadecanoylphosphatidylglycerol  (cytosol)
   Genes: ENSB:v0pjzyuluyA3kON or ENSB:c4Tokk8skLuDmbS

139. isoheptadecanoyl-CDPdiacylglycerol:sn-glycerol-3-phosphate 3-phosphatidyltransferase (rxn10259_c0), EC 2.7.8.5
   Glycerol-3-phosphate + CDP-1,2-diisoheptadecanoylglycerol ⇌ CMP + Diisoheptadecanoylphosphatidylglycerophosphate  (cytosol)
   Genes: ENSB:1p4E70iXbIPEQkQ

140. isoheptadecanoyl-Phosphatidylglycerophosphate phosphohydrolase (rxn10265_c0), EC 3.1.3.27
   H2O + Diisoheptadecanoylphosphatidylglycerophosphate → Phosphate + H+ + Diisoheptadecanoylphosphatidylglycerol  (cytosol)
   Genes: ENSB:v0pjzyuluyA3kON or ENSB:c4Tokk8skLuDmbS

141. Lysophospholipase L1 (2-acylglycerophosphotidate, n-C16:1) (periplasm) (rxn08800_c0), EC 3.1.1.5
   H2O + 1-hexadec-9-enoyl-sn-glycerol 3-phosphate ⇌ 2 H+ + Glycerol-3-phosphate + hexadecenoate  (cytosol)
   Genes: ENSB:QMRoZMOfhojp50X

142. isotetradecanoyl-CDPdiacylglycerol:sn-glycerol-3-phosphate 3-phosphatidyltransferase (rxn10261_c0), EC 2.7.8.5
   Glycerol-3-phosphate + CDP-1,2-diisotetradecanoylglycerol ⇌ CMP + Diisotetradecanoylphosphatidylglycerophosphate  (cytosol)
   Genes: ENSB:1p4E70iXbIPEQkQ

143. isotetradecanoyl-Phosphatidylglycerophosphate phosphohydrolase (rxn10267_c0), EC 3.1.3.27
   H2O + Diisotetradecanoylphosphatidylglycerophosphate → Phosphate + H+ + Diisotetradecanoylphosphatidylglycerol  (cytosol)
   Genes: ENSB:v0pjzyuluyA3kON or ENSB:c4Tokk8skLuDmbS

144. Phosphatidylglycerol synthase (n-C12:0) (rxn09108_c0), EC 2.7.8.5
   Glycerol-3-phosphate + CDP-1,2-didodecanoylglycerol ⇌ CMP + Phosphatidylglycerophosphate didodecanoyl  (cytosol)
   Genes: ENSB:1p4E70iXbIPEQkQ

145. phosphatidylglycerol phosphate phosphatase (n-C14:0) (rxn09101_c0), EC 3.1.3.27
   H2O + Phosphatidylglycerophosphate didodecanoyl → Phosphate + H+ + Phosphatidylglycerol didodecanoyl  (cytosol)
   Genes: ENSB:v0pjzyuluyA3kON or ENSB:c4Tokk8skLuDmbS

146. Phosphatidylglycerol synthase (n-C16:1) (rxn09112_c0), EC 2.7.8.5
   Glycerol-3-phosphate + CDP-1,2-dihexadec-9-enoylglycerol ⇌ CMP + Phosphatidylglycerophosphate dihexadec-9-enoyl  (cytosol)
   Genes: ENSB:1p4E70iXbIPEQkQ

147. phosphatidylglycerol phosphate phosphatase (n-C16:1) (rxn09105_c0), EC 3.1.3.27
   H2O + Phosphatidylglycerophosphate dihexadec-9-enoyl → Phosphate + H+ + Phosphatidylglycerol dihexadec-9-enoyl  (cytosol)
   Genes: ENSB:v0pjzyuluyA3kON or ENSB:c4Tokk8skLuDmbS

148. Lysophospholipase L1 (2-acylglycerophosphoglycerol, n-C16:1) (periplasm) (rxn08814_c0), EC 3.1.1.5
   H2O + 1-Acyl-sn-glycero-3-phosphoglycerol hexadec-9-enoyl ⇌ H+ + Glycerophosphoglycerol + hexadecenoate  (cytosol)
   Genes: ENSB:QMRoZMOfhojp50X

149. Glycerophosphodiester phosphodiesterase (Glycerophosphoglycerol) (rxn08669_c0), EC 3.1.4.46
   H2O + Glycerophosphoglycerol → H+ + Glycerol-3-phosphate + Glycerol  (cytosol)
   Genes: ENSB:hgFRPhvoe4-1uJ- or ENSB:Jawq04pR-MD9lD6

150. Lysophospholipase L2 (2-acylglycerophosphoglycerol, n-C12:0) (rxn08845_c0), EC 3.1.1.5
   H2O + 2-Acyl-sn-glycero-3-phosphoglycerol dodecanoyl ⇌ H+ + ddca + Glycerophosphoglycerol  (cytosol)
   Genes: ENSB:QMRoZMOfhojp50X

151. Lysophospholipase L1 (2-acylglycerophosphoethanolamine, n-C12:0) (periplasm) (rxn08803_c0), EC 3.1.1.5
   H2O + 1-Acyl-sn-glycero-3-phosphoethanolamine dodecanoyl ⇌ H+ + Glycerophosphoethanolamine + ddca  (cytosol)
   Genes: ENSB:QMRoZMOfhojp50X

152. Lysophospholipase L2 (2-acylglycerophosphoethanolamine, n-C18:1) (rxn08844_c0), EC 3.1.1.5
   H2O + 2-Acyl-sn-glycero-3-phosphoethanolamine octadec-11-enoyl ⇌ H+ + Glycerophosphoethanolamine + octadecenoate  (cytosol)
   Genes: ENSB:QMRoZMOfhojp50X

153. Lysophospholipase L2 (2-acylglycerophosphoethanolamine, n-C18:0) (rxn08843_c0), EC 3.1.1.5
   H2O + 2-Acyl-sn-glycero-3-phosphoethanolamine (n-C18:0) ⇌ H+ + Glycerophosphoethanolamine + ocdca  (cytosol)
   Genes: ENSB:QMRoZMOfhojp50X

154. Lysophospholipase L1 (2-acylglycerophosphoethanolamine, n-C14:0) (periplasm) (rxn08804_c0), EC 3.1.1.5
   H2O + 1-Acyl-sn-glycero-3-phosphoethanolamine tetradecanoyl ⇌ H+ + Glycerophosphoethanolamine + Myristic acid  (cytosol)
   Genes: ENSB:QMRoZMOfhojp50X

155. Lysophospholipase L1 (2-acylglycerophosphoethanolamine, n-C16:0) (periplasm) (rxn08806_c0), EC 3.1.1.5
   H2O + 1-Acyl-sn-glycero-3-phosphoethanolamine hexadecanoyl ⇌ H+ + Palmitate + Glycerophosphoethanolamine  (cytosol)
   Genes: ENSB:QMRoZMOfhojp50X

156. Lysophospholipase L1 (2-acylglycerophosphoglycerol, n-C16:0) (periplasm) (rxn08813_c0), EC 3.1.1.5
   H2O + 1-Acyl-sn-glycero-3-phosphoglycerol hexadecanoyl ⇌ H+ + Palmitate + Glycerophosphoglycerol  (cytosol)
   Genes: ENSB:QMRoZMOfhojp50X

157. Lysophospholipase L1 (2-acylglycerophosphoglycerol, n-C18:0) (periplasm) (rxn08815_c0), EC 3.1.1.5
   H2O + 1-Acyl-sn-glycero-3-phosphoglycerol octadecanoyl ⇌ H+ + ocdca + Glycerophosphoglycerol  (cytosol)
   Genes: ENSB:QMRoZMOfhojp50X

158. 2-acyl-glycerophospho-ethanolamine acyltransferase (n-C18:0) (rxn07951_c0), EC 2.3.1.40
   ATP + ocdca + 2-Acyl-sn-glycero-3-phosphoethanolamine (n-C18:0) → PPi + AMP + H+ + phosphatidylethanolamine dioctadecanoyl  (cytosol)
   Genes: ENSB:B-3r6-yStWIVvlC

159. 2-acyl-glycerophospho-glycerol acyltransferase (n-C18:0) (rxn07965_c0), EC 2.3.1.40
   ATP + ocdca + 2-Acyl-sn-glycero-3-phosphoglycerol octadecanoyl → PPi + AMP + H+ + Phosphatidylglycerol dioctadecanoyl  (cytosol)
   Genes: ENSB:B-3r6-yStWIVvlC

160. Phospholipase A1 (phosphatidate, n-C18:0) (periplasm) (rxn09128_c0), EC 3.1.1.32
   H2O + 1,2-dioctadecanoyl-sn-glycerol 3-phosphate ⇌ H+ + ocdca + 2-octadecanoyl-sn-glycerol 3-phosphate  (cytosol)
   Genes: ENSB:4Mxdl4uHcQR8O9k

161. Lysophospholipase L2 (2-acylglycerophosphoglycerol, n-C18:0) (rxn08850_c0), EC 3.1.1.5
   H2O + 2-Acyl-sn-glycero-3-phosphoglycerol octadecanoyl ⇌ H+ + ocdca + Glycerophosphoglycerol  (cytosol)
   Genes: ENSB:QMRoZMOfhojp50X

162. Lysophospholipase L1 (2-acylglycerophosphoglycerol, n-C14:1) (periplasm) (rxn08812_c0), EC 3.1.1.5
   H2O + 1-Acyl-sn-glycero-3-phosphoglycerol tetradec-7-enoyl ⇌ H+ + Glycerophosphoglycerol + tetradecenoate  (cytosol)
   Genes: ENSB:QMRoZMOfhojp50X

163. Lysophospholipase L2 (2-acylglycerophosphoglycerol, n-C14:0) (rxn08846_c0), EC 3.1.1.5
   H2O + 2-Acyl-sn-glycero-3-phosphoglycerol tetradecanoyl ⇌ H+ + Glycerophosphoglycerol + Myristic acid  (cytosol)
   Genes: ENSB:QMRoZMOfhojp50X

164. Lysophospholipase L2 (2-acylglycerophosphoglycerol, n-C18:1) (rxn08851_c0), EC 3.1.1.5
   H2O + 2-Acyl-sn-glycero-3-phosphoglycerol octadec-11-enoyl ⇌ H+ + Glycerophosphoglycerol + octadecenoate  (cytosol)
   Genes: ENSB:QMRoZMOfhojp50X

165. Lysophospholipase L1 (2-acylglycerophosphoglycerol, n-C12:0) (periplasm) (rxn08810_c0), EC 3.1.1.5
   H2O + 1-Acyl-sn-glycero-3-phosphoglycerol dodecanoyl ⇌ H+ + ddca + Glycerophosphoglycerol  (cytosol)
   Genes: ENSB:QMRoZMOfhojp50X

166. Lysophospholipase L1 (2-acylglycerophosphoglycerol, n-C14:0) (periplasm) (rxn08811_c0), EC 3.1.1.5
   H2O + 1-Acyl-sn-glycero-3-phosphoglycerol tetradecanoyl ⇌ H+ + Glycerophosphoglycerol + Myristic acid  (cytosol)
   Genes: ENSB:QMRoZMOfhojp50X

167. Lysophospholipase L1 (2-acylglycerophosphoglycerol, n-C18:1) (periplasm) (rxn08816_c0), EC 3.1.1.5
   H2O + 1-Acyl-sn-glycero-3-phosphoglycerol octadec-11-enoyl ⇌ H+ + Glycerophosphoglycerol + octadecenoate  (cytosol)
   Genes: ENSB:QMRoZMOfhojp50X

168. Lysophospholipase L2 (2-acylglycerophosphoglycerol, n-C16:1) (rxn08849_c0), EC 3.1.1.5
   H2O + 2-Acyl-sn-glycero-3-phosphoglycerol hexadec-9-enoyl ⇌ H+ + Glycerophosphoglycerol + hexadecenoate  (cytosol)
   Genes: ENSB:QMRoZMOfhojp50X

169. 2-acyl-glycerophospho-glycerol acyltransferase (n-C16:1) (rxn07964_c0), EC 2.3.1.40
   ATP + hexadecenoate + 2-Acyl-sn-glycero-3-phosphoglycerol hexadec-9-enoyl → PPi + AMP + H+ + Phosphatidylglycerol dihexadec-9-enoyl  (cytosol)
   Genes: ENSB:B-3r6-yStWIVvlC

170. fatty-acid--CoA ligase (hexadecenoate), peroxisomal (rxn09450_c0)
   ATP + CoA + hexadecenoate → PPi + AMP + Hexadecenoyl-CoA  (cytosol)
   Genes: ENSB:QnKEO3NHARgAQdD or ENSB:3ufYvvR5yXv3bTT or ENSB:TYFzsBCQrGN8eIT or ENSB:IOCjDMI73SPDdp3 or ENSB:ejax-OxlpH6w24h or ENSB:Ac0E7OtnsKxqD3e

171. Lysophospholipase L2 (2-acylglycerophosphoethanolamine, n-C16:1) (rxn08842_c0), EC 3.1.1.5
   H2O + 2-Acyl-sn-glycero-3-phosphoethanolamine hexadec-9-enoyl ⇌ H+ + Glycerophosphoethanolamine + hexadecenoate  (cytosol)
   Genes: ENSB:QMRoZMOfhojp50X

172. Lysophospholipase L1 (2-acylglycerophosphoethanolamine, n-C14:1) (periplasm) (rxn08805_c0), EC 3.1.1.5
   H2O + 1-Acyl-sn-glycero-3-phosphoethanolamine tetradec-7-enoyl ⇌ H+ + Glycerophosphoethanolamine + tetradecenoate  (cytosol)
   Genes: ENSB:QMRoZMOfhojp50X

173. 2-acyl-glycerophospho-ethanolamine acyltransferase (n-C14:1) (rxn07948_c0), EC 2.3.1.40
   ATP + tetradecenoate + 2-Acyl-sn-glycero-3-phosphoethanolamine tetradec-7-enoyl → PPi + AMP + H+ + phosphatidylethanolamine ditetradec-7-enoyl  (cytosol)
   Genes: ENSB:B-3r6-yStWIVvlC

174. 2-acyl-glycerophospho-glycerol acyltransferase (n-C18:1) (rxn07966_c0), EC 2.3.1.40
   ATP + octadecenoate + 2-Acyl-sn-glycero-3-phosphoglycerol octadec-11-enoyl → PPi + AMP + H+ + Phosphatidylglycerol dioctadec-11-enoyl  (cytosol)
   Genes: ENSB:B-3r6-yStWIVvlC

175. 2-acyl-glycerophospho-ethanolamine acyltransferase (n-C18:1) (rxn07952_c0), EC 2.3.1.40
   ATP + octadecenoate + 2-Acyl-sn-glycero-3-phosphoethanolamine octadec-11-enoyl → PPi + AMP + H+ + phosphatidylethanolamine dioctadec-11-enoyl  (cytosol)
   Genes: ENSB:B-3r6-yStWIVvlC

176. fatty-acid--CoA ligase (octadecenoate) (rxn09448_c0)
   ATP + CoA + octadecenoate → PPi + AMP + Octadecenoyl-CoA  (cytosol)
   Genes: ENSB:QnKEO3NHARgAQdD or ENSB:3ufYvvR5yXv3bTT or ENSB:TYFzsBCQrGN8eIT or ENSB:IOCjDMI73SPDdp3 or ENSB:ejax-OxlpH6w24h or ENSB:Ac0E7OtnsKxqD3e

177. DNA replication (rxn13783_c0)
   → DNA replication  (cytosol)
   Genes: ENSB:PDAP3uCRTXTPAyq or (ENSB:ObWR4bG7s1f8LhF and ENSB:9p_gWA3jVI7UJPR and (ENSB:9icMjIbRx0czvsG or ENSB:Es4cJ4mvchbqHVd or ENSB:naatezUUlu4mYlQ) and ENSB:5ytAYgU0at6j1Qb and ENSB:QzyoA0LvAWxCE27 and ENSB:9WX0CDL-rNvqhA_ and ENSB:A9X--vOEyOjju2I and ENSB:2hEnFxoS9ISHVd_ and ENSB:-ZIRIDPxS7v4j9X and ENSB:IZxblzDvxvit8G3 and ENSB:Qzv-3LAjuR7qR3b and ENSB:8DjtNIfcI_kUy2K and ENSB:CHI-o22cZTIUdhd and ENSB:bJ1f2F-Og_rF1vN) or ENSB:62XD8nMvDZYGk6X or ENSB:yEjEP4ceyd-4QDC or ENSB:timmzODglwjNMaG or ENSB:Du_IIMK8DPgNyVA

178. Sulfate adenyltransferase (rxn09240_c0)
   H2O + ATP + GTP + Sulfate → Phosphate + PPi + GDP + H+ + APS  (cytosol)
   Genes: ENSB:8MFVTYLoIfweGyK and ENSB:bwhgvrJgqz4JaUg

179. O-Succinylbenzoyl-CoA 1,4-dihydroxy-2-naphthoate-lyase (rxn02898_c0), EC 4.1.3.36
   Succinylbenzoyl-CoA → CoA + 1-4-Dihydroxy-2-naphthoate  (cytosol)
   Genes: ENSB:SrcEL9i-J6Nou5K

180. succinate dehyrdogenase (rxn10126_c0)
   FADH2 + Ubiquinone-8 → FAD + H+ + Ubiquinol-8  (cytosol)
   Genes: ENSB:JkuERYXkRLlsw35 or ENSB:Hb2CED1igDqGvw6

181. 12-methyl-3-hydroxy-tetra-decanoyl-ACP hydro-lyase (rxn05377_c0), EC 4.2.1.0
   12-methyl-3-hydroxy-tetra-decanoyl-ACP ⇌ H2O + 12-methyl-trans-tetra-dec-2-enoyl-ACP  (cytosol)
   Genes: ENSB:DDDEMji-C2yR3Xe

182. P1,P5-bis(5'-adenosyl)pentaphosphate nucleotidohydrolase (ATP-forming) (rxn08137_c0), EC 3.6.1.61
   H2O + Bis(5'-adenosyl) pentaphosphate ⇌ ATP + ADP  (cytosol)
   Genes: ENSB:eACTJCoVDu9dfJi

183. 8-methyl-3-hydroxy-decanoyl-ACP hydro-lyase (rxn05369_c0), EC 4.2.1.0
   8-methyl-3-hydroxy-decanoyl-ACP ⇌ H2O + 8-methyl-trans-dec-2-enoyl-ACP  (cytosol)
   Genes: ENSB:DDDEMji-C2yR3Xe

184. Methyltransferase (rxn11944_c0), EC 2.1.1.-
   S-Adenosyl-L-methionine + Tetrahydropteroyltri-L-glutamate → S-Adenosyl-homocysteine + H+ + 5-Methyltetrahydropteroyltri-L-glutamate  (cytosol)
   Genes: ENSB:ZtcXBQnOJA4mpsG

185. diacylglycerol kinase (n-C14:1) (rxn08296_c0), EC 2.7.1.107
   ATP + 1,2-Diacyl-sn-glycerol ditetradec-7-enoyl → ADP + 1,2-ditetradec-7-enoyl-sn-glycerol 3-phosphate  (cytosol)
   Genes: ENSB:jvm8HU59EKTwKqN

186. CDP-diacylglycerol synthetase (n-C14:1) (rxn08308_c0), EC 2.7.7.41
   CTP + 1,2-ditetradec-7-enoyl-sn-glycerol 3-phosphate → PPi + H+ + CDP-1,2-ditetradec-7-enoylglycerol  (cytosol)
   Genes: ENSB:jENGfrKe4dfIGrX or ENSB:MW2gt-1ys93iaw2

187. anteisoheptadecanoyl-Diacylglycerol kinase (rxn10254_c0), EC 2.7.1.107
   ATP + 1,2-Dianteisoheptadecanoyl-sn-glycerol ⇌ ADP + 1,2-dianteisoheptadecanoyl-sn-glycerol 3-phosphate  (cytosol)
   Genes: ENSB:jvm8HU59EKTwKqN

188. anteisoheptadecanoyl-phosphatidate cytidylyltransferase (rxn10221_c0), EC 2.7.7.41
   CTP + 1,2-dianteisoheptadecanoyl-sn-glycerol 3-phosphate → PPi + H+ + CDP-1,2-dianteisoheptadecanoylglycerol  (cytosol)
   Genes: ENSB:jENGfrKe4dfIGrX or ENSB:MW2gt-1ys93iaw2

189. 5-methyl-3-hydroxy-hexanoyl-ACP hydro-lyase (rxn05386_c0), EC 4.2.1.0
   5-methyl-3-hydroxy-hexanoyl-ACP ⇌ H2O + 5-methyl-trans-hex-2-enoyl-ACP  (cytosol)
   Genes: ENSB:lp7h_zTdFj4H0GO or ENSB:DDDEMji-C2yR3Xe

190. Branched-chain acyl-CoA dehydrogenase (rxn02270_c0), EC 1.3.99.12
   FADH2 + Tiglyl-CoA → FAD + H+ + 2-Methylbutyryl-CoA  (cytosol)
   Genes: ENSB:ynzS-Qt5S5ddj1I

191. 7-methyl-3-hydroxy-octanoyl-ACP hydro-lyase (rxn05390_c0), EC 4.2.1.0
   7-methyl-3-hydroxy-octanoyl-ACP ⇌ H2O + 7-methyl-trans-oct-2-enoyl-ACP  (cytosol)
   Genes: ENSB:lp7h_zTdFj4H0GO or ENSB:DDDEMji-C2yR3Xe

192. Spermidine acetyltransferase (N8) (rxn09265_c0), EC 2.3.1.57
   Acetyl-CoA + Spermidine → CoA + H+ + N8-Acetylspermidine  (cytosol)
   Genes: ENSB:YqIY_NWvpzp6TCA

193. arsenate reductase (rxn08171_c0)
   2 GSH + H+ + Arsenate ⇌ H2O + Oxidized glutathione + Arsenite  (cytosol)
   Genes: ENSB:jpg3nT76rrVFRlN

194. ATP:L-selenomethione S-adenosyltransferase (rxn03264_c0), EC 2.5.1.6
   H2O + ATP + Selenomethionine → Phosphate + PPi + H+ + Se-Adenosylselenomethionine  (cytosol)
   Genes: ENSB:hlKh9Bmx3KE5tfb

195. NAD kinase (dTTP) (rxn10060_c0), EC 2.7.1.23
   NAD + TTP → NADP + H+ + dTDP  (cytosol)
   Genes: ENSB:Vo4tmyJ3XOubfkl

196. methionyl aminopeptidase (rxn12638_c0)
   H2O + gly-pro-L → Glycine + L-Proline  (cytosol)
   Genes: ENSB:9JFLZQr1l1MKJXo or ENSB:5sKvcjVmQpiVP3N or ENSB:z96HxOcZgpU5wXf or ENSB:I1ztj9Qb148bHr2 or ENSB:n05Cz-N1mYn-nlD or ENSB:Ytio2973wx2N02c or ENSB:5sKvcjVmQpiVP3N or ENSB:0tXvT5P-cT6ikPg or ENSB:bGOnVg3qhttUgTC

197. proline oxidase (rxn13741_c0), EC 1.5.1.2
   L-Proline + Ubiquinone-8 → H+ + 1-Pyrroline-5-carboxylate + Ubiquinol-8  (cytosol)
   Genes: ENSB:LO3VjVru871ZiSn

198. FACOAL150(anteiso) (rxn05248_c0), EC 6.2.1.3
   ATP + CoA + fa4 → PPi + AMP + fa4coa  (cytosol)
   Genes: ENSB:QnKEO3NHARgAQdD or ENSB:3ufYvvR5yXv3bTT or ENSB:TYFzsBCQrGN8eIT or ENSB:IOCjDMI73SPDdp3 or ENSB:ejax-OxlpH6w24h or ENSB:Ac0E7OtnsKxqD3e

199. N-Acetyl-D-glucosamine(anhydrous)N-Acetylmuramyl-tetrapeptide beta -1,4-N-acetylglucosaminidase (rxn08078_c0)
   H2O + N-Acetyl-D-glucosamine(anhydrous)N-Acetylmuramyl-tetrapeptide ⇌ N-Acetyl-D-glucosamine + 1,6-anhydrous-N-Acetylmuramyl-tetrapeptide  (cytosol)
   Genes: ENSB:Uas6cCaHVDo8_Er or ENSB:FVrogtRamFN21pc

200. anhydrous-N-Acetylmuramyl-tetrapeptide amidase (rxn08124_c0)
   H2O + 1,6-anhydrous-N-Acetylmuramyl-tetrapeptide ⇌ L-alanine-D-glutamate-meso-2,6-diaminoheptanedioate-D-alanine + 1,6-anhydrous-N-Acetylmuramate  (cytosol)
   Genes: ENSB:PHUfRUZaDZmur50 or ENSB:5kj5U0enHJWfw08

201. UDP-N-acetylmuramate:L-alanyl-gamma-D-glutamyl-meso-diaminopimelate-D-alanine ligase (rxn09360_c0)
   ATP + UDP-MurNAc + L-alanine-D-glutamate-meso-2,6-diaminoheptanedioate-D-alanine → ADP + Phosphate + H+ + UDP-N-acetylmuramoyl-L-alanyl-D-gamma-glutamyl-meso-2,6-diaminopimelate-D-alanine  (cytosol)
   Genes: ENSB:puqL2sPA4GYjXNl

202. N-Acetyl-D-glucosamine(anhydrous)N-Acetylmuramyl-tetrapeptide amidase (rxn08076_c0)
   H2O + N-Acetyl-D-glucosamine(anhydrous)N-Acetylmuramyl-tetrapeptide ⇌ L-alanine-D-glutamate-meso-2,6-diaminoheptanedioate-D-alanine + N-Acetyl-D-glucosamine(anhydrous)N-Acetylmuramic acid  (cytosol)
   Genes: ENSB:PHUfRUZaDZmur50 or ENSB:5kj5U0enHJWfw08